consensus_com (YunliEricHsieh/IMIC): Reactions with no subsystem (part 137 of 162)
Organism: an organism or community that the file does not name
46886 reactions and 11786 genes.

39107. MNXR188214_c9_r
   MNXM1 + MNXM10 + MNXM1104585 → MNXM8 + MNXM1104693  (cytosol_9)

39108. MNXR158017_c9
   MNXM8 + MNXM1091778 → MNXM1 + MNXM10 + MNXM1091872  (cytosol_9)
   Genes: HLX52_04130

39109. MNXR100682_c9_r
   MNXM1 + MNXM10 + MNXM475 → MNXM8 + MNXM732052  (cytosol_9)
   Genes: HLX52_04130

39110. MNXR100682_c9
   MNXM8 + MNXM732052 → MNXM1 + MNXM10 + MNXM475  (cytosol_9)

39111. MNXR191143_c9_r
   MNXM1 + MNXM10 + MNXM729302 + MNXM404 → MNXM8 + H2O + MNXM1106762  (cytosol_9)
   Genes: HLX52_03400 or HLX52_07225 or HLX52_08425

39112. MNXR154655_c9_r
   MNXM1105732 + MNXM1106762 → H2O + MNXM1092539  (cytosol_9)
   Genes: HLX52_10970

39113. MNXR154655_c9
   H2O + MNXM1092539 → MNXM1105732 + MNXM1106762  (cytosol_9)
   Genes: HLX52_10970

39114. MNXR147981_c9
   MNXM3 + MNXM1105732 + MNXM89576 → MNXM1 + MNXM11 + MNXM728294 + MNXM741305  (cytosol_9)
   Genes: HLX52_09330

39115. MNXR145079_c9
   MNXM1 + MNXM738702 + MNXM731037 → MNXM5 + MNXM1453 + MNXM90886  (cytosol_9)
   Genes: HLX52_10990

39116. MNXR111261_c9
   H2O + MNXM5 + MNXM2483 → 2 MNXM1 + MNXM738702 + MNXM737  (cytosol_9)
   Genes: HLX52_03580 or HLX52_06315 or HLX52_08030 or HLX52_09935 or HLX52_11475

39117. MNXR148574_c9
   MNXM1 + MNXM741393 + MNXM735848 → MNXM729066 + MNXM2091  (cytosol_9)

39118. MNXR148574_c9_r
   MNXM729066 + MNXM2091 → MNXM1 + MNXM741393 + MNXM735848  (cytosol_9)
   Genes: HLX52_06015

39119. MNXR149041_c9
   MNXM1 + MNXM741393 + MNXM2429 → MNXM729066 + MNXM737599  (cytosol_9)
   Genes: HLX52_11420

39120. MNXR149041_c9_r
   MNXM729066 + MNXM737599 → MNXM1 + MNXM741393 + MNXM2429  (cytosol_9)
   Genes: HLX52_05150

39121. MNXR149638_c9
   MNXM1 + MNXM738702 + MNXM735438 + MNXM2787 → H2O + MNXM5 + MNXM4499  (cytosol_9)
   Genes: HLX52_06725

39122. MNXR95746_c9
   H2O + MNXM5 + MNXM518 → 2 MNXM1 + MNXM738702 + MNXM383  (cytosol_9)
   Genes: HLX52_02860

39123. MNXR111042_c9
   MNXM1 + H2O + MNXM728258 → MNXM218 + MNXM728924  (cytosol_9)

39124. MNXR150090_c9
   MNXM1 + 2 H2O + MNXM2709 → MNXM729302 + MNXM737266  (cytosol_9)
   Genes: HLX52_04130 or HLX52_05670

39125. MNXR105183_c9_r
   MNXM1 + MNXM10 + MNXM729302 + MNXM732866 → MNXM8 + H2O + MNXM199  (cytosol_9)
   Genes: HLX52_08780

39126. MNXR146738_c9
   MNXM3 + MNXM199 + MNXM90885 → MNXM1 + MNXM11 + MNXM728294 + MNXM741267  (cytosol_9)
   Genes: HLX52_10485

39127. MNXR94943_c9
   MNXM1 + MNXM738702 + MNXM6837 → MNXM5 + MNXM5389  (cytosol_9)
   Genes: HLX52_14095

39128. MNXR94878_c9
   MNXM5389 → H2O + MNXM5959  (cytosol_9)
   Genes: HLX52_07635

39129. MNXR135778_c9
   MNXM1 + MNXM738702 + MNXM5959 → MNXM5 + MNXM5679  (cytosol_9)
   Genes: HLX52_05350

39130. MNXR135777_c9_r
   MNXM8 + MNXM5679 → MNXM1 + MNXM10 + MNXM5959  (cytosol_9)

39131. MNXR191290_c9_r
   MNXM1 + MNXM10 + MNXM1107898 → MNXM8 + MNXM90126  (cytosol_9)

39132. MNXR158018_c9
   MNXM8 + MNXM1091822 → MNXM1 + MNXM10 + MNXM1091902  (cytosol_9)
   Genes: HLX52_04130

39133. MNXR101439_c9_r
   MNXM1 + MNXM10 + MNXM46 → MNXM8 + MNXM1107192  (cytosol_9)
   Genes: none (spontaneous)

39134. MNXR101446_c9
   MNXM8 + MNXM1107192 → MNXM10 + MNXM13 + MNXM23  (cytosol_9)
   Genes: HLX52_00685 or HLX52_12905

39135. MNXR102248_c9_r
   2 MNXM1 + MNXM10 + MNXM1021 → MNXM8 + H2O + MNXM1410  (cytosol_9)

39136. MNXR95904_c9_r
   MNXM741173 + MNXM1410 → MNXM20 + MNXM792  (cytosol_9)

39137. MNXR126234_c9
   MNXM20 + MNXM741664 → MNXM741173 + MNXM730221  (cytosol_9)
   Genes: HLX52_07055 and HLX52_07060

39138. MNXR105000_c9
   MNXM153 + MNXM741173 → MNXM20 + MNXM76  (cytosol_9)
   Genes: HLX52_01745

39139. MNXR104301_c9
   MNXM20 + MNXM729177 → MNXM741173 + MNXM1563  (cytosol_9)

39140. MNXR105361_c9
   MNXM741173 + MNXM1105116 → H2O + MNXM11629  (cytosol_9)
   Genes: HLX52_06985

39141. MNXR105361_c9_r
   H2O + MNXM11629 → MNXM741173 + MNXM1105116  (cytosol_9)
   Genes: HLX52_11615

39142. MNXR110239_c9
   MNXM741173 + MNXM2225 → MNXM20 + MNXM2224  (cytosol_9)
   Genes: HLX52_06465

39143. MNXR146599_c9
   MNXM20 + MNXM741553 → MNXM741173 + MNXM315  (cytosol_9)
   Genes: HLX52_03290 or HLX52_12840

39144. MNXR146599_c9_r
   MNXM741173 + MNXM315 → MNXM20 + MNXM741553  (cytosol_9)
   Genes: HLX52_08385

39145. MNXR95160_c9
   MNXM20 + MNXM268 → MNXM741173 + MNXM263  (cytosol_9)
   Genes: HLX52_08520

39146. MNXR95160_c9_r
   MNXM741173 + MNXM263 → MNXM20 + MNXM268  (cytosol_9)
   Genes: HLX52_07580

39147. MNXR107300_c9
   MNXM20 + MNXM279 → MNXM741173 + MNXM1887  (cytosol_9)
   Genes: HLX52_04135 or HLX52_06305

39148. MNXR107300_c9_r
   MNXM741173 + MNXM1887 → MNXM20 + MNXM279  (cytosol_9)
   Genes: HLX52_03580 or HLX52_08030 or HLX52_09935 or HLX52_11475

39149. MNXR107338_c9
   MNXM735438 + MNXM20 + MNXM983 → MNXM1 + H2O + MNXM13 + MNXM25 + MNXM620  (cytosol_9)
   Genes: HLX52_00680 or HLX52_02855 or HLX52_03580 or HLX52_03805 or HLX52_03920 or HLX52_04135 or HLX52_05385 or HLX52_06320 or HLX52_07050 or HLX52_07125 or HLX52_07440 or HLX52_07845 or HLX52_08030 or HLX52_08120 or HLX52_08200 or HLX52_08665 or HLX52_09825 or HLX52_09930 or HLX52_09935 or HLX52_10280 or HLX52_11230 or HLX52_11435 or HLX52_11475 or HLX52_11580 or HLX52_12920 and HLX52_04330 or HLX52_10350 and HLX52_05885 or HLX52_14055 and HLX52_08530 and HLX52_13660 and HLX52_13670 or HLX52_07915

39150. MNXR135711_c9
   MNXM1 + MNXM731940 + MNXM5086 → MNXM13 + MNXM740696 + MNXM6837  (cytosol_9)
   Genes: HLX52_03245 or HLX52_05505

39151. MNXR135716_c9
   MNXM3 + MNXM740696 + MNXM83847 → 2 MNXM1 + MNXM11 + MNXM728294 + MNXM1469  (cytosol_9)
   Genes: HLX52_12750

39152. MNXR135725_c9
   MNXM91053 + MNXM1469 → MNXM90512 + MNXM740696  (cytosol_9)
   Genes: HLX52_11670

39153. MNXR135721_c9
   MNXM3 + MNXM1043 + MNXM740696 → MNXM1 + MNXM11 + MNXM728294 + MNXM728618  (cytosol_9)
   Genes: HLX52_10760

39154. MNXR135728_c9
   MNXM1 + MNXM162484 + MNXM734212 → MNXM740696 + MNXM737491  (cytosol_9)
   Genes: HLX52_11670

39155. MNXR153311_c9
   MNXM1103718 + MNXM737491 → MNXM1 + MNXM11 + MNXM736454  (cytosol_9)

39156. MNXR135780_c9
   MNXM1 + MNXM738702 + MNXM5960 → MNXM5 + MNXM1469  (cytosol_9)
   Genes: HLX52_05350

39157. MNXR135779_c9_r
   MNXM8 + MNXM1469 → MNXM1 + MNXM10 + MNXM5960  (cytosol_9)

39158. MNXR102495_c9_r
   MNXM1 + MNXM10 + MNXM1514 → MNXM8 + MNXM1407  (cytosol_9)
   Genes: HLX52_05770

39159. MNXR102495_c9
   MNXM8 + MNXM1407 → MNXM1 + MNXM10 + MNXM1514  (cytosol_9)
   Genes: HLX52_00165

39160. MNXR191291_c9_r
   MNXM1 + MNXM10 + MNXM1107898 → MNXM8 + MNXM1104463  (cytosol_9)
   Genes: HLX52_12215 or HLX52_14000

39161. MNXR191291_c9
   MNXM8 + MNXM1104463 → MNXM1 + MNXM10 + MNXM1107898  (cytosol_9)
   Genes: HLX52_01380

39162. MNXR152122_c9_r
   3 MNXM1 + 2 MNXM10 + MNXM1104890 → 2 MNXM8 + H2O + MNXM1104702  (cytosol_9)
   Genes: HLX52_12350

39163. MNXR152257_c9
   H2O + MNXM1104702 → 2 MNXM1 + MNXM1104823 + MNXM1106068  (cytosol_9)
   Genes: HLX52_01135

39164. MNXR152166_c9
   MNXM1101474 + MNXM1106068 → MNXM11 + MNXM1104702  (cytosol_9)
   Genes: HLX52_12750

39165. MNXR152275_c9
   MNXM1104702 → H2O + MNXM733484  (cytosol_9)
   Genes: HLX52_12350

39166. MNXR190084_c9
   MNXM726339 + MNXM1104702 → H2O + MNXM3379  (cytosol_9)
   Genes: HLX52_06640

39167. MNXR135782_c9
   MNXM1 + MNXM738702 + MNXM728711 → MNXM5 + MNXM728537  (cytosol_9)
   Genes: HLX52_05350

39168. MNXR111838_c9
   H2O + MNXM5 + MNXM2968 → 2 MNXM1 + MNXM738702 + MNXM5656  (cytosol_9)
   Genes: HLX52_09910

39169. MNXR135784_c9
   MNXM1 + MNXM738702 + MNXM5961 → MNXM5 + MNXM162372  (cytosol_9)
   Genes: HLX52_05350

39170. MNXR135828_c9
   MNXM1 + MNXM66 + MNXM162372 → MNXM91047 + MNXM740696  (cytosol_9)
   Genes: HLX52_02630

39171. MNXR151376_c9_r
   MNXM1104283 + MNXM740696 → MNXM727276 + MNXM728548  (cytosol_9)
   Genes: HLX52_07795

39172. MNXR159071_c9
   MNXM727276 + MNXM1091884 → MNXM1104266 + MNXM1094266  (cytosol_9)
   Genes: HLX52_04135

39173. MNXR173359_c9
   MNXM1 + MNXM1104266 + MNXM733231 → MNXM26 + MNXM3159  (cytosol_9)
   Genes: HLX52_06095

39174. MNXR134353_c9_r
   MNXM1 + MNXM26 + MNXM729663 → MNXM738068 + MNXM739517  (cytosol_9)
   Genes: HLX52_14170

39175. MNXR104380_c9
   MNXM738068 + MNXM820 → MNXM1 + MNXM25 + MNXM319  (cytosol_9)
   Genes: HLX52_02855

39176. MNXR135788_c9
   MNXM1 + MNXM738702 + MNXM5958 → MNXM5 + MNXM728703  (cytosol_9)

39177. MNXR112467_c9
   MNXM5 + MNXM738759 → MNXM1 + MNXM738702 + MNXM2593  (cytosol_9)
   Genes: HLX52_07595

39178. MNXR135830_c9
   MNXM1 + MNXM66 + MNXM728703 → MNXM740696 + MNXM732146  (cytosol_9)
   Genes: HLX52_10670

39179. MNXR135846_c9
   H2O + MNXM732146 → 2 MNXM1 + MNXM66 + MNXM65309  (cytosol_9)
   Genes: HLX52_00010

39180. MNXR101891_c9
   MNXM1 + MNXM738702 + MNXM232 → MNXM5 + MNXM191  (cytosol_9)
   Genes: HLX52_03705

39181. MNXR191122_c9
   MNXM5 + MNXM162 → MNXM738702 + MNXM13 + MNXM20  (cytosol_9)
   Genes: HLX52_06360 or HLX52_08160

39182. MNXR95161_c9
   MNXM20 + MNXM713 → MNXM741173 + MNXM594  (cytosol_9)
   Genes: HLX52_03150

39183. MNXR95161_c9_r
   MNXM741173 + MNXM594 → MNXM20 + MNXM713  (cytosol_9)
   Genes: HLX52_00680 or HLX52_02855 or HLX52_07050

39184. MNXR107509_c9
   MNXM735438 + MNXM20 + MNXM738152 → MNXM13 + MNXM25 + MNXM1125  (cytosol_9)
   Genes: HLX52_01850 or HLX52_01855 or HLX52_02350 or HLX52_05705 or HLX52_05940

39185. MNXR134347_c9
   MNXM735438 + MNXM20 + MNXM1125 → H2O + MNXM13 + MNXM25 + MNXM1086  (cytosol_9)
   Genes: HLX52_02860

39186. MNXR146489_c9
   MNXM25 + MNXM731831 → MNXM737340 + MNXM5319  (cytosol_9)
   Genes: HLX52_13605

39187. MNXR97425_c9
   MNXM737340 + MNXM252 → MNXM25 + MNXM235  (cytosol_9)
   Genes: HLX52_11790

39188. MNXR188600_c9_r
   MNXM1104453 + MNXM235 → MNXM11 + MNXM1103557  (cytosol_9)
   Genes: HLX52_11475

39189. MNXR188880_c9
   MNXM1104266 + MNXM25 → MNXM26 + MNXM1104774  (cytosol_9)
   Genes: HLX52_12485

39190. MNXR188878_c9_r
   MNXM9 + MNXM40333 + MNXM1104774 → MNXM3 + MNXM727276 + MNXM25  (cytosol_9)
   Genes: HLX52_04320

39191. MNXR192660_c9
   MNXM1 + MNXM25 + MNXM1105937 → MNXM1105762 + MNXM737340  (cytosol_9)
   Genes: HLX52_04950

39192. MNXR152813_c9
   MNXM1105762 + MNXM1104649 → MNXM1 + MNXM1105985 + MNXM1105937  (cytosol_9)
   Genes: HLX52_00010

39193. MNXR135216_c9
   MNXM1105985 + MNXM1277 → MNXM727276 + MNXM738205  (cytosol_9)
   Genes: HLX52_04130 or HLX52_05670

39194. MNXR159072_c9
   MNXM727276 + MNXM1091880 → MNXM1092822 + MNXM1104266  (cytosol_9)
   Genes: HLX52_04135

39195. MNXR153842_c9
   MNXM1092822 → MNXM1092821  (cytosol_9)
   Genes: HLX52_09760

39196. MNXR156111_c9_r
   H2O + MNXM1092821 → MNXM1091775  (cytosol_9)
   Genes: HLX52_04130

39197. MNXR156111_c9
   MNXM1091775 → H2O + MNXM1092821  (cytosol_9)
   Genes: HLX52_04130

39198. MNXR158026_c9
   MNXM8 + MNXM1091775 → MNXM1 + MNXM10 + MNXM1091871  (cytosol_9)
   Genes: HLX52_04130

39199. MNXR159073_c9
   MNXM727276 + MNXM1091871 → MNXM1104266 + MNXM1105051  (cytosol_9)
   Genes: HLX52_04135

39200. MNXR188139_c9
   MNXM29 + MNXM1104266 → MNXM727276 + MNXM114087  (cytosol_9)
   Genes: HLX52_00590

39201. MNXR159184_c9
   MNXM3 + MNXM727276 + MNXM1091974 → MNXM11 + MNXM728294 + MNXM1091973  (cytosol_9)
   Genes: HLX52_04310 or HLX52_08165

39202. MNXR190496_c9
   MNXM727276 + MNXM1104585 → MNXM1104266 + MNXM1106156  (cytosol_9)

39203. MNXR190507_c9_r
   MNXM1104266 + MNXM1106160 → MNXM727276 + MNXM1104572  (cytosol_9)
   Genes: none (spontaneous)

39204. MNXR188437_c9
   MNXM8 + MNXM727276 + MNXM305 → MNXM10 + MNXM13 + MNXM1106156  (cytosol_9)
   Genes: HLX52_06315

39205. MNXR188816_c9_r
   MNXM1 + MNXM10 + MNXM20 + MNXM1106164 → MNXM8 + H2O + MNXM735171  (cytosol_9)
   Genes: HLX52_06315 or HLX52_09935

39206. MNXR188816_c9
   MNXM8 + H2O + MNXM735171 → MNXM1 + MNXM10 + MNXM20 + MNXM1106164  (cytosol_9)
   Genes: HLX52_08850

39207. MNXR100326_c9_r
   MNXM1 + MNXM10 + MNXM460 → MNXM8 + MNXM89612  (cytosol_9)
   Genes: HLX52_07525 or HLX52_10445 or HLX52_10825

39208. MNXR95709_c9_r
   MNXM8 + MNXM89612 → MNXM1 + MNXM10 + MNXM435  (cytosol_9)
   Genes: HLX52_09115

39209. MNXR191943_c9_r
   MNXM1 + MNXM10 + MNXM1108073 → MNXM8 + MNXM9 + MNXM739946  (cytosol_9)
   Genes: HLX52_13890

39210. MNXR146574_c9
   MNXM739946 → MNXM77  (cytosol_9)
   Genes: HLX52_07845 or HLX52_09930

39211. MNXR95764_c9
   H2O + MNXM77 → MNXM9 + MNXM460  (cytosol_9)
   Genes: HLX52_04535

39212. MNXR97361_c9
   MNXM3 + MNXM460 → MNXM1 + MNXM40333 + MNXM77  (cytosol_9)
   Genes: HLX52_05775

39213. MNXR101893_c9
   MNXM1 + MNXM738702 + MNXM2178 → MNXM5 + MNXM558  (cytosol_9)
   Genes: HLX52_03430

39214. MNXR99639_c9
   MNXM737340 + MNXM558 → MNXM2178 + MNXM25  (cytosol_9)
   Genes: HLX52_01380

39215. MNXR102149_c9_r
   MNXM25 + MNXM1104535 → MNXM1137663 + MNXM1104774  (cytosol_9)
   Genes: HLX52_14000

39216. MNXR188880_c9_r
   MNXM26 + MNXM1104774 → MNXM1104266 + MNXM25  (cytosol_9)
   Genes: HLX52_03580 or HLX52_06315 or HLX52_08030 or HLX52_09935 or HLX52_11475

39217. MNXR157846_c9_r
   MNXM1104266 + MNXM1093064 → MNXM727276 + MNXM1092868  (cytosol_9)
   Genes: HLX52_10970

39218. MNXR101667_c9
   MNXM8 + MNXM727276 + MNXM1105058 → MNXM10 + MNXM13 + MNXM1106156  (cytosol_9)
   Genes: HLX52_00240 or HLX52_12745

39219. MNXR105209_c9_r
   2 MNXM1 + MNXM10 + MNXM164 → MNXM8 + H2O + MNXM577  (cytosol_9)
   Genes: HLX52_11470

39220. MNXR105209_c9
   MNXM8 + H2O + MNXM577 → 2 MNXM1 + MNXM10 + MNXM164  (cytosol_9)
   Genes: HLX52_11470

39221. MNXR96365_c9_r
   2 MNXM1 + MNXM10 + MNXM217 → MNXM8 + H2O + MNXM371  (cytosol_9)
   Genes: HLX52_11470

39222. MNXR96365_c9
   MNXM8 + H2O + MNXM371 → 2 MNXM1 + MNXM10 + MNXM217  (cytosol_9)
   Genes: HLX52_11470

39223. MNXR94902_c9_r
   MNXM1 + MNXM10 + MNXM244 → MNXM8 + MNXM872  (cytosol_9)
   Genes: HLX52_10440

39224. MNXR94902_c9
   MNXM8 + MNXM872 → MNXM1 + MNXM10 + MNXM244  (cytosol_9)
   Genes: HLX52_10440

39225. MNXR107167_c9_r
   MNXM1 + MNXM10 + MNXM734590 → MNXM8 + MNXM1107139  (cytosol_9)

39226. MNXR107167_c9
   MNXM8 + MNXM1107139 → MNXM1 + MNXM10 + MNXM734590  (cytosol_9)
   Genes: HLX52_07055

39227. MNXR145204_c9_r
   MNXM1 + MNXM10 + MNXM305 → MNXM8 + MNXM1105919  (cytosol_9)
   Genes: HLX52_08030 or HLX52_09935

39228. MNXR145204_c9
   MNXM8 + MNXM1105919 → MNXM1 + MNXM10 + MNXM305  (cytosol_9)
   Genes: HLX52_08030 or HLX52_09935

39229. MNXR146215_c9_r
   2 MNXM1 + MNXM10 + MNXM1107683 → MNXM8 + H2O + MNXM1105990  (cytosol_9)
   Genes: HLX52_09910

39230. MNXR146215_c9
   MNXM8 + H2O + MNXM1105990 → 2 MNXM1 + MNXM10 + MNXM1107683  (cytosol_9)
   Genes: HLX52_09910

39231. MNXR189842_c9_r
   MNXM1 + MNXM10 + MNXM1105990 → MNXM8 + MNXM1102094  (cytosol_9)
   Genes: HLX52_06520

39232. MNXR189842_c9
   MNXM8 + MNXM1102094 → MNXM1 + MNXM10 + MNXM1105990  (cytosol_9)
   Genes: HLX52_06935 or HLX52_11380 or HLX52_14150

39233. MNXR97399_c9_r
   MNXM1 + MNXM10 + MNXM617 → MNXM8 + MNXM281  (cytosol_9)
   Genes: HLX52_06700 or HLX52_08045

39234. MNXR158019_c9
   MNXM8 + MNXM1091801 → MNXM1 + MNXM10 + MNXM1091890  (cytosol_9)
   Genes: HLX52_04130

39235. MNXR107413_c9_r
   MNXM1 + MNXM10 + MNXM732880 → MNXM8 + MNXM1118  (cytosol_9)
   Genes: HLX52_08200

39236. MNXR107413_c9
   MNXM8 + MNXM1118 → MNXM1 + MNXM10 + MNXM732880  (cytosol_9)
   Genes: HLX52_08200

39237. MNXR146787_c9_r
   MNXM1 + MNXM10 + MNXM741173 + MNXM741240 → MNXM8 + H2O + MNXM735171  (cytosol_9)
   Genes: HLX52_11440

39238. MNXR146787_c9
   MNXM8 + H2O + MNXM735171 → MNXM1 + MNXM10 + MNXM741173 + MNXM741240  (cytosol_9)
   Genes: HLX52_11440

39239. MNXR195417_c9_r
   MNXM1 + MNXM10 + MNXM1467 → MNXM8 + MNXM1137655  (cytosol_9)
   Genes: HLX52_06715

39240. MNXR195417_c9
   MNXM8 + MNXM1137655 → MNXM1 + MNXM10 + MNXM1467  (cytosol_9)
   Genes: HLX52_06715

39241. MNXR195419_c9_r
   MNXM1 + MNXM10 + MNXM1137655 → MNXM8 + MNXM3413  (cytosol_9)
   Genes: HLX52_05405

39242. MNXR195419_c9
   MNXM8 + MNXM3413 → MNXM1 + MNXM10 + MNXM1137655  (cytosol_9)
   Genes: HLX52_05405

39243. MNXR145252_c9_r
   MNXM1 + MNXM10 + MNXM734122 → MNXM8 + MNXM733896  (cytosol_9)
   Genes: HLX52_05405

39244. MNXR145252_c9
   MNXM8 + MNXM733896 → MNXM1 + MNXM10 + MNXM734122  (cytosol_9)
   Genes: HLX52_05405

39245. MNXR147647_c9_r
   MNXM1 + MNXM10 + MNXM1637 → MNXM8 + MNXM1105737  (cytosol_9)
   Genes: HLX52_08505 and HLX52_08510

39246. MNXR147647_c9
   MNXM8 + MNXM1105737 → MNXM1 + MNXM10 + MNXM1637  (cytosol_9)
   Genes: HLX52_08505 and HLX52_08510

39247. MNXR152947_c9_r
   MNXM1 + MNXM10 + MNXM737266 → MNXM8 + H2O + MNXM473  (cytosol_9)
   Genes: HLX52_08030 or HLX52_09935 or HLX52_11475

39248. MNXR95722_c9_r
   MNXM1 + MNXM10 + MNXM473 → MNXM8 + MNXM2476  (cytosol_9)
   Genes: HLX52_08030 or HLX52_09935 or HLX52_11475

39249. MNXR95722_c9
   MNXM8 + MNXM2476 → MNXM1 + MNXM10 + MNXM473  (cytosol_9)
   Genes: HLX52_00680 or HLX52_02855 or HLX52_03580 or HLX52_03805 or HLX52_03920 or HLX52_04135 or HLX52_05385 or HLX52_06320 or HLX52_07050 or HLX52_07125 or HLX52_07440 or HLX52_07845 or HLX52_08030 or HLX52_08120 or HLX52_08200 or HLX52_08665 or HLX52_09825 or HLX52_09930 or HLX52_09935 or HLX52_10280 or HLX52_11230 or HLX52_11435 or HLX52_11475 or HLX52_11580 or HLX52_12920 and HLX52_04330 or HLX52_10350 and HLX52_05885 or HLX52_14055 and HLX52_08530 and HLX52_13660 and HLX52_13670 or HLX52_07915

39250. MNXR105348_c9_r
   2 MNXM1 + MNXM10 + MNXM850 → MNXM8 + H2O + MNXM4270  (cytosol_9)
   Genes: HLX52_09330

39251. MNXR105348_c9
   MNXM8 + H2O + MNXM4270 → 2 MNXM1 + MNXM10 + MNXM850  (cytosol_9)
   Genes: HLX52_09330

39252. MNXR151464_c9_r
   2 MNXM1 + MNXM10 + MNXM730246 → MNXM8 + H2O + MNXM726701  (cytosol_9)
   Genes: HLX52_01190

39253. MNXR151464_c9
   MNXM8 + H2O + MNXM726701 → 2 MNXM1 + MNXM10 + MNXM730246  (cytosol_9)
   Genes: HLX52_01200

39254. MNXR107839_c9_r
   2 MNXM1 + MNXM10 + MNXM2422 → MNXM8 + H2O + MNXM2716  (cytosol_9)
   Genes: HLX52_03580 or HLX52_11475

39255. MNXR107839_c9
   MNXM8 + H2O + MNXM2716 → 2 MNXM1 + MNXM10 + MNXM2422  (cytosol_9)
   Genes: HLX52_03580 or HLX52_11475

39256. MNXR107840_c9_r
   2 MNXM1 + MNXM10 + MNXM730078 → MNXM8 + H2O + MNXM1593  (cytosol_9)
   Genes: HLX52_01295 or HLX52_03345

39257. MNXR107840_c9
   MNXM8 + H2O + MNXM1593 → 2 MNXM1 + MNXM10 + MNXM730078  (cytosol_9)
   Genes: HLX52_03580 or HLX52_06315 or HLX52_08030 or HLX52_09935 or HLX52_11475

39258. MNXR147964_c9_r
   MNXM1 + MNXM10 + MNXM735455 → MNXM8 + MNXM1281  (cytosol_9)
   Genes: HLX52_06285

39259. MNXR147964_c9
   MNXM8 + MNXM1281 → MNXM1 + MNXM10 + MNXM735455  (cytosol_9)
   Genes: HLX52_06935 or HLX52_11380 or HLX52_14150

39260. MNXR100083_c9_r
   2 MNXM1 + MNXM10 + MNXM1312 → MNXM8 + H2O + MNXM1895  (cytosol_9)
   Genes: HLX52_00680 or HLX52_02855 or HLX52_07050

39261. MNXR100083_c9
   MNXM8 + H2O + MNXM1895 → 2 MNXM1 + MNXM10 + MNXM1312  (cytosol_9)
   Genes: HLX52_11415

39262. MNXR104876_c9_r
   2 MNXM1 + MNXM10 + MNXM738927 → MNXM8 + H2O + MNXM940  (cytosol_9)
   Genes: HLX52_03580 or HLX52_06315 or HLX52_08030 or HLX52_09935 or HLX52_11475

39263. MNXR158020_c9
   MNXM8 + MNXM1091773 → MNXM1 + MNXM10 + MNXM1091869  (cytosol_9)
   Genes: HLX52_04130

39264. MNXR94831_c9_r
   2 MNXM1 + MNXM10 + MNXM645 → MNXM8 + H2O + MNXM1401  (cytosol_9)
   Genes: HLX52_08030 or HLX52_09935 or HLX52_11475

39265. MNXR94831_c9
   MNXM8 + H2O + MNXM1401 → 2 MNXM1 + MNXM10 + MNXM645  (cytosol_9)
   Genes: HLX52_08030 or HLX52_09935 or HLX52_11475

39266. MNXR105358_c9_r
   2 MNXM1 + MNXM10 + MNXM1572 → MNXM8 + H2O + MNXM305  (cytosol_9)
   Genes: HLX52_08130

39267. MNXR101668_c9
   MNXM8 + H2O + MNXM727276 + MNXM305 → MNXM1 + MNXM10 + MNXM60 + MNXM1106156  (cytosol_9)
   Genes: HLX52_09230

39268. MNXR151083_c9_r
   3 MNXM1 + MNXM10 + MNXM726803 → MNXM8 + H2O + MNXM730595  (cytosol_9)
   Genes: HLX52_08200

39269. MNXR151083_c9
   MNXM8 + H2O + MNXM730595 → 3 MNXM1 + MNXM10 + MNXM726803  (cytosol_9)
   Genes: HLX52_08200

39270. MNXR152688_c9_r
   2 MNXM1 + MNXM10 + MNXM727084 → MNXM8 + H2O + MNXM1107920  (cytosol_9)
   Genes: HLX52_14135

39271. MNXR152688_c9
   MNXM8 + H2O + MNXM1107920 → 2 MNXM1 + MNXM10 + MNXM727084  (cytosol_9)
   Genes: HLX52_14135

39272. MNXR192167_c9_r
   2 MNXM1 + MNXM10 + MNXM1107209 → MNXM8 + H2O + MNXM1174  (cytosol_9)

39273. MNXR192167_c9
   MNXM8 + H2O + MNXM1174 → 2 MNXM1 + MNXM10 + MNXM1107209  (cytosol_9)

39274. MNXR109041_c9_r
   MNXM1 + MNXM10 + MNXM3794 → MNXM8 + MNXM2673  (cytosol_9)
   Genes: HLX52_05405

39275. MNXR109041_c9
   MNXM8 + MNXM2673 → MNXM1 + MNXM10 + MNXM3794  (cytosol_9)
   Genes: HLX52_05405

39276. MNXR189056_c9_r
   MNXM1 + MNXM10 + MNXM1174 → MNXM8 + MNXM1103845  (cytosol_9)
   Genes: HLX52_04130 or HLX52_05670

39277. MNXR189056_c9
   MNXM8 + MNXM1103845 → MNXM1 + MNXM10 + MNXM1174  (cytosol_9)
   Genes: HLX52_04130 or HLX52_05670

39278. MNXR109134_c9_r
   MNXM1 + MNXM10 + MNXM1104147 → MNXM8 + MNXM1104176  (cytosol_9)
   Genes: HLX52_04130 or HLX52_05670

39279. MNXR109134_c9
   MNXM8 + MNXM1104176 → MNXM1 + MNXM10 + MNXM1104147  (cytosol_9)
   Genes: HLX52_01955 or HLX52_04135 or HLX52_06305 and HLX52_05665

39280. MNXR189058_c9_r
   MNXM1 + MNXM10 + MNXM1104105 → MNXM8 + MNXM1106013  (cytosol_9)
   Genes: HLX52_09910

39281. MNXR189058_c9
   MNXM8 + MNXM1106013 → MNXM1 + MNXM10 + MNXM1104105  (cytosol_9)
   Genes: HLX52_09910

39282. MNXR94833_c9_r
   MNXM1 + MNXM10 + MNXM1633 → MNXM8 + MNXM2931  (cytosol_9)
   Genes: HLX52_03580 or HLX52_06315 or HLX52_08030 or HLX52_09935 or HLX52_11475

39283. MNXR94833_c9
   MNXM8 + MNXM2931 → MNXM1 + MNXM10 + MNXM1633  (cytosol_9)
   Genes: HLX52_03580 or HLX52_06315 or HLX52_08030 or HLX52_09935 or HLX52_11475

39284. MNXR94840_c9_r
   2 MNXM1 + MNXM10 + MNXM3473 → MNXM8 + H2O + MNXM1633  (cytosol_9)
   Genes: HLX52_08030 or HLX52_09935 or HLX52_11475

39285. MNXR94840_c9
   MNXM8 + H2O + MNXM1633 → 2 MNXM1 + MNXM10 + MNXM3473  (cytosol_9)
   Genes: HLX52_08030 or HLX52_09935 or HLX52_11475

39286. MNXR94912_c9_r
   2 MNXM1 + MNXM10 + MNXM3287 → MNXM8 + H2O + MNXM4183  (cytosol_9)
   Genes: HLX52_08030 or HLX52_09935 or HLX52_11475

39287. MNXR94912_c9
   MNXM8 + H2O + MNXM4183 → 2 MNXM1 + MNXM10 + MNXM3287  (cytosol_9)
   Genes: HLX52_08030 or HLX52_09935 or HLX52_11475

39288. MNXR94928_c9_r
   2 MNXM1 + MNXM10 + MNXM730643 → MNXM8 + H2O + MNXM730543  (cytosol_9)
   Genes: HLX52_08030 or HLX52_09935 or HLX52_11475

39289. MNXR94928_c9
   MNXM8 + H2O + MNXM730543 → 2 MNXM1 + MNXM10 + MNXM730643  (cytosol_9)
   Genes: HLX52_08030 or HLX52_09935 or HLX52_11475

39290. MNXR149018_c9_r
   2 MNXM1 + MNXM10 + MNXM732179 → MNXM8 + H2O + MNXM1057  (cytosol_9)
   Genes: HLX52_00680 or HLX52_02855 or HLX52_07050

39291. MNXR149018_c9
   MNXM8 + H2O + MNXM1057 → 2 MNXM1 + MNXM10 + MNXM732179  (cytosol_9)
   Genes: HLX52_00680 or HLX52_02855 or HLX52_03580 or HLX52_03805 or HLX52_03920 or HLX52_04135 or HLX52_05385 or HLX52_06320 or HLX52_07050 or HLX52_07125 or HLX52_07440 or HLX52_07845 or HLX52_08030 or HLX52_08120 or HLX52_08200 or HLX52_08665 or HLX52_09825 or HLX52_09930 or HLX52_09935 or HLX52_10280 or HLX52_11230 or HLX52_11435 or HLX52_11475 or HLX52_11580 or HLX52_12920 and HLX52_04330 or HLX52_10350 and HLX52_05885 or HLX52_14055 and HLX52_08530 and HLX52_13660 and HLX52_13670 or HLX52_07915

39292. MNXR101326_c9_r
   2 MNXM1 + MNXM10 + MNXM91418 → MNXM8 + H2O + MNXM5416  (cytosol_9)
   Genes: HLX52_01720

39293. MNXR101326_c9
   MNXM8 + H2O + MNXM5416 → 2 MNXM1 + MNXM10 + MNXM91418  (cytosol_9)
   Genes: HLX52_01720

39294. MNXR109411_c9_r
   2 MNXM1 + MNXM10 + MNXM4764 → MNXM8 + H2O + MNXM5879  (cytosol_9)
   Genes: HLX52_03580 or HLX52_08030 or HLX52_09935 or HLX52_11475

39295. MNXR109411_c9
   MNXM8 + H2O + MNXM5879 → 2 MNXM1 + MNXM10 + MNXM4764  (cytosol_9)
   Genes: HLX52_08030 or HLX52_09935 or HLX52_11475

39296. MNXR109444_c9_r
   MNXM1 + MNXM10 + MNXM2194 → MNXM8 + MNXM3180  (cytosol_9)
   Genes: HLX52_03580 or HLX52_08030 or HLX52_09935 or HLX52_11475

39297. MNXR109444_c9
   MNXM8 + MNXM3180 → MNXM1 + MNXM10 + MNXM2194  (cytosol_9)
   Genes: HLX52_03580 or HLX52_08030 or HLX52_09935 or HLX52_11475

39298. MNXR109445_c9_r
   2 MNXM1 + MNXM10 + MNXM2088 → MNXM8 + H2O + MNXM2194  (cytosol_9)
   Genes: HLX52_03580 or HLX52_06315 or HLX52_08030 or HLX52_09935 or HLX52_11475

39299. MNXR109445_c9
   MNXM8 + H2O + MNXM2194 → 2 MNXM1 + MNXM10 + MNXM2088  (cytosol_9)
   Genes: HLX52_03580 or HLX52_06315 or HLX52_08030 or HLX52_09935 or HLX52_11475

39300. MNXR109457_c9_r
   2 MNXM1 + MNXM10 + MNXM1468 → MNXM8 + H2O + MNXM1816  (cytosol_9)
   Genes: HLX52_03580 or HLX52_08030 or HLX52_09935 or HLX52_11470 or HLX52_11475

39301. MNXR109457_c9
   MNXM8 + H2O + MNXM1816 → 2 MNXM1 + MNXM10 + MNXM1468  (cytosol_9)
   Genes: HLX52_03580 or HLX52_08030 or HLX52_09935 or HLX52_11470 or HLX52_11475

39302. MNXR109469_c9_r
   MNXM1 + MNXM10 + MNXM1854 → MNXM8 + MNXM736417 + MNXM726899  (cytosol_9)
   Genes: HLX52_04135

39303. MNXR109469_c9
   MNXM8 + MNXM736417 + MNXM726899 → MNXM1 + MNXM10 + MNXM1854  (cytosol_9)
   Genes: HLX52_04135

39304. MNXR100670_c9_r
   2 MNXM1 + MNXM10 + MNXM5467 → MNXM8 + H2O + MNXM2927  (cytosol_9)
   Genes: HLX52_06515

39305. MNXR100670_c9
   MNXM8 + H2O + MNXM2927 → 2 MNXM1 + MNXM10 + MNXM5467  (cytosol_9)
   Genes: HLX52_12505

39306. MNXR149252_c9_r
   MNXM1 + MNXM10 + MNXM5635 → MNXM8 + MNXM734595  (cytosol_9)
   Genes: HLX52_01735

39307. MNXR149252_c9
   MNXM8 + MNXM734595 → MNXM1 + MNXM10 + MNXM5635  (cytosol_9)
   Genes: HLX52_01560

39308. MNXR109761_c9_r
   MNXM1 + MNXM10 + MNXM1979 → MNXM8 + MNXM759  (cytosol_9)
   Genes: HLX52_09910

39309. MNXR109761_c9
   MNXM8 + MNXM759 → MNXM1 + MNXM10 + MNXM1979  (cytosol_9)
   Genes: HLX52_09910

39310. MNXR138038_c9_r
   MNXM1 + MNXM10 + MNXM1711 → MNXM8 + MNXM1670  (cytosol_9)
   Genes: HLX52_12270

39311. MNXR138038_c9
   MNXM8 + MNXM1670 → MNXM1 + MNXM10 + MNXM1711  (cytosol_9)
   Genes: HLX52_11475

39312. MNXR149285_c9_r
   MNXM1 + MNXM10 + MNXM732149 → MNXM8 + 2 MNXM726899  (cytosol_9)
   Genes: HLX52_12270

39313. MNXR149285_c9
   MNXM8 + 2 MNXM726899 → MNXM1 + MNXM10 + MNXM732149  (cytosol_9)
   Genes: HLX52_12270

39314. MNXR103375_c9_r
   2 MNXM1 + MNXM10 + MNXM2414 → MNXM8 + H2O + MNXM2149  (cytosol_9)
   Genes: HLX52_04130 or HLX52_05670

39315. MNXR103375_c9
   MNXM8 + H2O + MNXM2149 → 2 MNXM1 + MNXM10 + MNXM2414  (cytosol_9)
   Genes: HLX52_04130 or HLX52_05670

39316. MNXR110642_c9_r
   MNXM1 + MNXM10 + MNXM6043 → MNXM8 + MNXM6494  (cytosol_9)
   Genes: HLX52_09910

39317. MNXR110642_c9
   MNXM8 + MNXM6494 → MNXM1 + MNXM10 + MNXM6043  (cytosol_9)
   Genes: HLX52_09910

39318. MNXR110652_c9_r
   MNXM1 + MNXM10 + MNXM4972 → MNXM8 + MNXM4910  (cytosol_9)
   Genes: HLX52_04130 or HLX52_05670

39319. MNXR110652_c9
   MNXM8 + MNXM4910 → MNXM1 + MNXM10 + MNXM4972  (cytosol_9)
   Genes: HLX52_04130 or HLX52_05670

39320. MNXR110697_c9_r
   2 MNXM1 + MNXM10 + MNXM1949 → MNXM8 + H2O + MNXM434  (cytosol_9)
   Genes: HLX52_08200

39321. MNXR110697_c9
   MNXM8 + H2O + MNXM434 → 2 MNXM1 + MNXM10 + MNXM1949  (cytosol_9)
   Genes: HLX52_09910

39322. MNXR191993_c9_r
   MNXM1 + MNXM10 + MNXM1105842 → MNXM8 + MNXM1104590  (cytosol_9)
   Genes: HLX52_00160

39323. MNXR191993_c9
   MNXM8 + MNXM1104590 → MNXM1 + MNXM10 + MNXM1105842  (cytosol_9)
   Genes: HLX52_00160

39324. MNXR110837_c9_r
   MNXM1 + MNXM10 + MNXM594 → MNXM8 + MNXM530  (cytosol_9)
   Genes: HLX52_09935 or HLX52_11475

39325. MNXR110837_c9
   MNXM8 + MNXM530 → MNXM1 + MNXM10 + MNXM594  (cytosol_9)
   Genes: HLX52_09910

39326. MNXR110855_c9_r
   2 MNXM1 + MNXM10 + MNXM1475 → MNXM8 + H2O + MNXM2121  (cytosol_9)
   Genes: HLX52_09290

39327. MNXR110855_c9
   MNXM8 + H2O + MNXM2121 → 2 MNXM1 + MNXM10 + MNXM1475  (cytosol_9)
   Genes: HLX52_09290

39328. MNXR144969_c9_r
   MNXM1 + MNXM10 + MNXM741253 → MNXM8 + MNXM731218  (cytosol_9)
   Genes: HLX52_00290 or HLX52_00495 or HLX52_00705 or HLX52_07710

39329. MNXR144969_c9
   MNXM8 + MNXM731218 → MNXM1 + MNXM10 + MNXM741253  (cytosol_9)
   Genes: HLX52_00290 or HLX52_00495 or HLX52_00705 or HLX52_07710

39330. MNXR111262_c9_r
   2 MNXM1 + MNXM10 + MNXM737 → MNXM8 + H2O + MNXM2483  (cytosol_9)
   Genes: HLX52_09920 or HLX52_12100

39331. MNXR111262_c9
   MNXM8 + H2O + MNXM2483 → 2 MNXM1 + MNXM10 + MNXM737  (cytosol_9)
   Genes: HLX52_05350

39332. MNXR191302_c9_r
   MNXM1 + MNXM10 + MNXM731117 → MNXM8 + MNXM1106940  (cytosol_9)
   Genes: HLX52_01955 or HLX52_04135 or HLX52_06305 and HLX52_05665

39333. MNXR191300_c9
   MNXM1106940 → H2O + MNXM731119  (cytosol_9)
   Genes: HLX52_04130 or HLX52_05670

39334. MNXR191300_c9_r
   H2O + MNXM731119 → MNXM1106940  (cytosol_9)
   Genes: HLX52_04130 or HLX52_05670

39335. MNXR191302_c9
   MNXM8 + MNXM1106940 → MNXM1 + MNXM10 + MNXM731117  (cytosol_9)
   Genes: HLX52_01955 or HLX52_04135 or HLX52_06305 and HLX52_05665

39336. MNXR191306_c9_r
   MNXM1 + MNXM10 + MNXM731112 → MNXM8 + MNXM1106938  (cytosol_9)
   Genes: HLX52_01955 or HLX52_04135 or HLX52_06305 and HLX52_05665

39337. MNXR191304_c9
   MNXM1106938 → H2O + MNXM731114  (cytosol_9)
   Genes: HLX52_04130 or HLX52_05670

39338. MNXR191304_c9_r
   H2O + MNXM731114 → MNXM1106938  (cytosol_9)
   Genes: HLX52_04130 or HLX52_05670

39339. MNXR191306_c9
   MNXM8 + MNXM1106938 → MNXM1 + MNXM10 + MNXM731112  (cytosol_9)
   Genes: HLX52_01955 or HLX52_04135 or HLX52_06305 and HLX52_05665

39340. MNXR191310_c9_r
   MNXM1 + MNXM10 + MNXM731107 → MNXM8 + MNXM1106936  (cytosol_9)
   Genes: HLX52_01955 or HLX52_04135 or HLX52_06305 and HLX52_05665

39341. MNXR191308_c9
   MNXM1106936 → H2O + MNXM731109  (cytosol_9)
   Genes: HLX52_04130 or HLX52_05670

39342. MNXR191308_c9_r
   H2O + MNXM731109 → MNXM1106936  (cytosol_9)
   Genes: HLX52_04130 or HLX52_05670

39343. MNXR191310_c9
   MNXM8 + MNXM1106936 → MNXM1 + MNXM10 + MNXM731107  (cytosol_9)
   Genes: HLX52_01955 or HLX52_04135 or HLX52_06305 and HLX52_05665

39344. MNXR189195_c9_r
   MNXM1 + MNXM10 + MNXM91783 → MNXM8 + MNXM1103305  (cytosol_9)
   Genes: HLX52_01955 or HLX52_04135 or HLX52_06305 and HLX52_05665

39345. MNXR189195_c9
   MNXM8 + MNXM1103305 → MNXM1 + MNXM10 + MNXM91783  (cytosol_9)
   Genes: HLX52_01955 or HLX52_04135 or HLX52_06305 and HLX52_05665

39346. MNXR150118_c9_r
   MNXM1 + MNXM10 + MNXM739237 → MNXM8 + MNXM730604  (cytosol_9)
   Genes: HLX52_01955 or HLX52_04135 or HLX52_06305 and HLX52_05665

39347. MNXR150118_c9
   MNXM8 + MNXM730604 → MNXM1 + MNXM10 + MNXM739237  (cytosol_9)
   Genes: HLX52_01955 or HLX52_04135 or HLX52_06305 and HLX52_05665

39348. MNXR111673_c9_r
   MNXM1 + MNXM10 + MNXM738151 → MNXM8 + MNXM738112  (cytosol_9)
   Genes: HLX52_01955 or HLX52_04135 or HLX52_06305 and HLX52_05665

39349. MNXR111673_c9
   MNXM8 + MNXM738112 → MNXM1 + MNXM10 + MNXM738151  (cytosol_9)
   Genes: HLX52_01955 or HLX52_04135 or HLX52_06305 and HLX52_05665

39350. MNXR102437_c9_r
   MNXM1 + MNXM10 + MNXM161 → MNXM8 + MNXM454  (cytosol_9)
   Genes: HLX52_00620

39351. MNXR102438_c9
   MNXM735438 + MNXM454 → MNXM161 + MNXM732620  (cytosol_9)
   Genes: HLX52_06640 or HLX52_10355 or (HLX52_06640 and HLX52_10355)

39352. MNXR189722_c9
   MNXM738804 + MNXM732620 → H2O + MNXM1106044  (cytosol_9)
   Genes: HLX52_02575

39353. MNXR145591_c9
   MNXM741334 + MNXM1106044 → H2O + MNXM729076 + MNXM738804  (cytosol_9)
   Genes: HLX52_11235

39354. MNXR106628_c9
   MNXM738804 → MNXM1275  (cytosol_9)
   Genes: HLX52_07550 or HLX52_11085 or HLX52_11235 or HLX52_11465 or HLX52_12430 or (HLX52_07550 and HLX52_11465) or (HLX52_07550 and HLX52_12430) or (HLX52_11085 and HLX52_11235) or (HLX52_11235 and HLX52_12430)

39355. MNXR106628_c9_r
   MNXM1275 → MNXM738804  (cytosol_9)
   Genes: HLX52_06285

39356. MNXR145600_c9
   MNXM3 + MNXM738804 + MNXM90882 → MNXM1 + MNXM11 + MNXM728294 + MNXM741324  (cytosol_9)
   Genes: HLX52_07960 and HLX52_07965

39357. MNXR135980_c9
   2 MNXM1 + MNXM92575 → MNXM13 + MNXM162980  (cytosol_9)
   Genes: HLX52_12135

39358. MNXR135981_c9
   2 MNXM1 + MNXM92581 → MNXM13 + MNXM162700  (cytosol_9)
   Genes: HLX52_12135

39359. MNXR135982_c9
   2 MNXM1 + MNXM92580 → MNXM13 + MNXM146608  (cytosol_9)
   Genes: HLX52_12135

39360. MNXR146145_c9
   2 MNXM1 + MNXM734049 → MNXM32178 + MNXM13  (cytosol_9)
   Genes: HLX52_12135

39361. MNXR152960_c9
   MNXM32178 + MNXM738204 → MNXM1 + MNXM34810 + MNXM7493  (cytosol_9)
   Genes: HLX52_12750

39362. MNXR135983_c9
   2 MNXM1 + MNXM92576 → MNXM13 + MNXM1945  (cytosol_9)
   Genes: HLX52_12135

39363. MNXR135741_c9
   2 MNXM1102072 + MNXM1945 → 3 MNXM1 + 2 MNXM1102167 + MNXM736946  (cytosol_9)
   Genes: HLX52_07905 or HLX52_10650

39364. MNXR146147_c9
   2 MNXM1 + MNXM740002 → MNXM13 + MNXM733923  (cytosol_9)
   Genes: HLX52_12135

39365. MNXR135984_c9
   2 MNXM1 + MNXM92578 → MNXM13 + MNXM162770  (cytosol_9)
   Genes: HLX52_05720 or HLX52_10810 or HLX52_12600

39366. MNXR135742_c9
   2 MNXM1102072 + MNXM162770 → 3 MNXM1 + 2 MNXM1102167 + MNXM736949  (cytosol_9)
   Genes: HLX52_07905 or HLX52_10650

39367. MNXR152841_c9
   MNXM1 + MNXM735438 + MNXM1104352 → MNXM1104783 + MNXM732620  (cytosol_9)
   Genes: HLX52_03075

39368. MNXR190956_c9_r
   H2O + MNXM1104783 → MNXM1103315  (cytosol_9)
   Genes: HLX52_06820

39369. MNXR190956_c9
   MNXM1103315 → H2O + MNXM1104783  (cytosol_9)
   Genes: HLX52_06325 or HLX52_13790

39370. MNXR188212_c9
   MNXM8 + MNXM1103315 → MNXM1 + MNXM10 + MNXM1104572  (cytosol_9)
   Genes: HLX52_03480

39371. MNXR95733_c9_r
   2 MNXM1 + MNXM10 + MNXM1043 → MNXM8 + H2O + MNXM7260  (cytosol_9)
   Genes: HLX52_08030 or HLX52_09935 or HLX52_11475

39372. MNXR95733_c9
   MNXM8 + H2O + MNXM7260 → 2 MNXM1 + MNXM10 + MNXM1043  (cytosol_9)
   Genes: HLX52_08030 or HLX52_09935 or HLX52_11475

39373. MNXR95735_c9_r
   2 MNXM1 + MNXM10 + MNXM402 → MNXM8 + H2O + MNXM11432  (cytosol_9)
   Genes: HLX52_08030 or HLX52_09935 or HLX52_11475

39374. MNXR95735_c9
   MNXM8 + H2O + MNXM11432 → 2 MNXM1 + MNXM10 + MNXM402  (cytosol_9)
   Genes: HLX52_08030 or HLX52_09935 or HLX52_11475

39375. MNXR95737_c9_r
   2 MNXM1 + MNXM10 + MNXM314 → MNXM8 + H2O + MNXM13002  (cytosol_9)
   Genes: HLX52_08030 or HLX52_09935 or HLX52_11475

39376. MNXR95737_c9
   MNXM8 + H2O + MNXM13002 → 2 MNXM1 + MNXM10 + MNXM314  (cytosol_9)
   Genes: HLX52_08030 or HLX52_09935 or HLX52_11475

39377. MNXR152954_c9_r
   2 MNXM1 + MNXM10 + MNXM3382 → MNXM8 + H2O + MNXM730613  (cytosol_9)
   Genes: HLX52_08030 or HLX52_09935 or HLX52_11475

39378. MNXR152954_c9
   MNXM8 + H2O + MNXM730613 → 2 MNXM1 + MNXM10 + MNXM3382  (cytosol_9)
   Genes: HLX52_08030 or HLX52_09935 or HLX52_11475

39379. MNXR95758_c9_r
   2 MNXM1 + MNXM10 + MNXM1653 → MNXM8 + H2O + MNXM8718  (cytosol_9)
   Genes: HLX52_08030 or HLX52_09935 or HLX52_11475

39380. MNXR95758_c9
   MNXM8 + H2O + MNXM8718 → 2 MNXM1 + MNXM10 + MNXM1653  (cytosol_9)
   Genes: HLX52_08030 or HLX52_09935 or HLX52_11475

39381. MNXR95759_c9_r
   2 MNXM1 + MNXM10 + MNXM7416 → MNXM8 + H2O + MNXM8711  (cytosol_9)
   Genes: HLX52_03580 or HLX52_06315 or HLX52_08030 or HLX52_09935 or HLX52_11475

39382. MNXR95759_c9
   MNXM8 + H2O + MNXM8711 → 2 MNXM1 + MNXM10 + MNXM7416  (cytosol_9)
   Genes: HLX52_03580 or HLX52_06315 or HLX52_08030 or HLX52_09935 or HLX52_11475

39383. MNXR95760_c9_r
   2 MNXM1 + MNXM10 + MNXM750 → MNXM8 + H2O + MNXM2705  (cytosol_9)
   Genes: HLX52_08030 or HLX52_09935 or HLX52_11475

39384. MNXR95760_c9
   MNXM8 + H2O + MNXM2705 → 2 MNXM1 + MNXM10 + MNXM750  (cytosol_9)
   Genes: HLX52_08030 or HLX52_09935 or HLX52_11475

39385. MNXR95761_c9_r
   2 MNXM1 + MNXM10 + MNXM12480 → MNXM8 + H2O + MNXM19927  (cytosol_9)
   Genes: HLX52_13605

39386. MNXR95761_c9
   MNXM8 + H2O + MNXM19927 → 2 MNXM1 + MNXM10 + MNXM12480  (cytosol_9)
   Genes: HLX52_05350

39387. MNXR152922_c9_r
   MNXM1 + MNXM10 + MNXM20 → MNXM8 + MNXM733231  (cytosol_9)

39388. MNXR152922_c9
   MNXM8 + MNXM733231 → MNXM1 + MNXM10 + MNXM20  (cytosol_9)
   Genes: HLX52_12135

39389. MNXR136657_c9_r
   2 MNXM1 + MNXM10 + MNXM1103802 → MNXM8 + MNXM12160  (cytosol_9)
   Genes: HLX52_06290

39390. MNXR136657_c9
   MNXM8 + MNXM12160 → 2 MNXM1 + MNXM10 + MNXM1103802  (cytosol_9)
   Genes: HLX52_06290

39391. MNXR111769_c9_r
   MNXM1 + MNXM10 + MNXM20 → MNXM8 + MNXM1101251  (cytosol_9)
   Genes: HLX52_13885

39392. MNXR111769_c9
   MNXM8 + MNXM1101251 → MNXM1 + MNXM10 + MNXM20  (cytosol_9)
   Genes: HLX52_09680 and HLX52_12045

39393. MNXR95106_c9_r
   MNXM1 + MNXM10 + MNXM6955 → MNXM8 + H2O + MNXM3196  (cytosol_9)
   Genes: HLX52_09910

39394. MNXR95106_c9
   MNXM8 + H2O + MNXM3196 → MNXM1 + MNXM10 + MNXM6955  (cytosol_9)
   Genes: HLX52_01985 or HLX52_02760

39395. MNXR111837_c9_r
   2 MNXM1 + MNXM10 + MNXM5656 → MNXM8 + H2O + MNXM2968  (cytosol_9)
   Genes: HLX52_08030 or HLX52_09935 or HLX52_11475

39396. MNXR111837_c9
   MNXM8 + H2O + MNXM2968 → 2 MNXM1 + MNXM10 + MNXM5656  (cytosol_9)
   Genes: HLX52_08030 or HLX52_09935 or HLX52_11475

39397. MNXR111858_c9_r
   MNXM1 + MNXM10 + MNXM3835 → MNXM8 + MNXM6074  (cytosol_9)
   Genes: HLX52_08030 or HLX52_09935 or HLX52_11475

39398. MNXR111858_c9
   MNXM8 + MNXM6074 → MNXM1 + MNXM10 + MNXM3835  (cytosol_9)
   Genes: HLX52_08030 or HLX52_09935 or HLX52_11475

39399. MNXR111859_c9_r
   2 MNXM1 + MNXM10 + MNXM6085 → MNXM8 + H2O + MNXM3835  (cytosol_9)
   Genes: HLX52_09910

39400. MNXR111859_c9
   MNXM8 + H2O + MNXM3835 → 2 MNXM1 + MNXM10 + MNXM6085  (cytosol_9)
   Genes: HLX52_09910

39401. MNXR111862_c9_r
   MNXM1 + MNXM10 + MNXM6125 → MNXM8 + MNXM6882  (cytosol_9)
   Genes: HLX52_03580 or HLX52_08030 or HLX52_09935 or HLX52_11475

39402. MNXR111862_c9
   MNXM8 + MNXM6882 → MNXM1 + MNXM10 + MNXM6125  (cytosol_9)
   Genes: HLX52_00680 or HLX52_02855 or HLX52_03580 or HLX52_03805 or HLX52_03920 or HLX52_04135 or HLX52_05385 or HLX52_06320 or HLX52_07050 or HLX52_07125 or HLX52_07440 or HLX52_07845 or HLX52_08030 or HLX52_08120 or HLX52_08200 or HLX52_08665 or HLX52_09825 or HLX52_09930 or HLX52_09935 or HLX52_10280 or HLX52_11230 or HLX52_11435 or HLX52_11475 or HLX52_11580 or HLX52_12920 and HLX52_04330 or HLX52_10350 and HLX52_05885 or HLX52_14055 and HLX52_08530 and HLX52_13660 and HLX52_13670 or HLX52_07915

39403. MNXR150234_c9_r
   2 MNXM1 + MNXM10 + MNXM726250 → MNXM8 + H2O + MNXM730481  (cytosol_9)
   Genes: HLX52_13990

39404. MNXR150234_c9
   MNXM8 + H2O + MNXM730481 → 2 MNXM1 + MNXM10 + MNXM726250  (cytosol_9)
   Genes: HLX52_07845 or HLX52_09930